Propanoate metabolism - Synechococcus sp. NB0720_010
KEGG pathway syno00640
Organism: Synechococcus sp. NB0720_010 (Prokaryotes > Bacteria > Cyanobacteriota > Synechococcus)
Projected from a reference pathway through KEGG orthologs, so not all of it need apply to this organism.
Only part of this genome's gene assignments is listed here.
Class: Metabolism > Carbohydrate metabolism

[Reactions]
* (Z)-But-2-ene-1,2,3-tricarboxylate <=> (2S,3R)-3-Hydroxybutane-1,2,3-tricarboxylate. (2S,3R)-3-Hydroxybutane-1,2,3-tricarboxylate <=> (Z)-But-2-ene-1,2,3-tricarboxylate + H2O (R04425, EC 4.2.1.99). Catalysed by aconitate hydratase 2 / 2-methylisocitrate dehydratase: acnB (LY254_08700).
* Propanoyl-CoA <=> Propionyladenylate. Propionyladenylate + CoA <=> AMP + Propanoyl-CoA (R00926, EC 6.2.1.1). Catalysed by acetyl-CoA synthetase: acs (LY254_00925).
* Propionyladenylate <=> Propanoate. ATP + Propanoate <=> Diphosphate + Propionyladenylate (R01354, EC 6.2.1.1). Catalysed by acetyl-CoA synthetase: acs.
* Enzyme N6-(dihydrolipoyl)lysine => Enzyme N6-(lipoyl)lysine. Enzyme N6-(dihydrolipoyl)lysine + NAD+ <=> Enzyme N6-(lipoyl)lysine + NADH + H+ (R07618, EC 1.8.1.4). Catalysed by dihydrolipoyl dehydrogenase: lpdA (LY254_04975).
* Acetyl-CoA => Malonyl-CoA. ATP + Acetyl-CoA + HCO3- <=> ADP + Orthophosphate + Malonyl-CoA (R00742, EC 6.4.1.2). Catalysed by acetyl-CoA carboxylase, biotin carboxylase subunit: accC (LY254_05575); acetyl-CoA carboxylase carboxyl transferase subunit beta: accD (LY254_02670); acetyl-CoA carboxylase biotin carboxyl carrier protein: accB (LY254_08345).
